Path2Models BMID000000141657: D-Glutamine and D-glutamate metabolism
Organism: Clostridium botulinum (strain Alaska E43 / Type E3)
6 reactions and 27 genes.
The model assigns no subsystems; reactions are grouped by the KEGG pathway of their KEGG reaction, so a group may be only a fragment of its pathway. Arrows are two-way because the pipeline did not curate directions.

- H(+) + ADP + phosphate + UDP-N-acetylmuramoyl-L-alanyl-D-glutamate(4-) <=> UDP-N-acetylmuramoyl-L-alaninate(3-) + ATP + D-glutamate in the intracellular. UDP-N-acetylmuramoyl-L-alanine:D-glutamate ligase(ADP-forming) (EC 6.3.2.9), encoded by CLH_0181 or MetaCyc_GHKO_180_MONOMER.
- L-glutamate <=> D-glutamate in the intracellular. glutamate racemase (EC 5.1.1.3), encoded by CLH_0058 or MetaCyc_GHKO_57_MONOMER.
- H(+) + UDP-N-acetylmuramoyl-L-alaninate(3-) + ADP + phosphate <=> ATP + L-alanine zwitterion + UDP-N-acetyl-alpha-D-muramate in the intracellular. UDP-N-acetylmuramate:L-alanine ligase (ADP-forming) (EC 6.3.2.8), encoded by CLH_0137 or MetaCyc_GHKO_136_MONOMER.
- H2O + L-glutamine zwitterion <=> NH4(+) + L-glutamate in the intracellular. L-Glutamine amidohydrolase (EC 1.4.1.13, 1.4.7.1, 3.5.1.2, 3.5.1.38, 4.3.3.6, 6.3.5.4, 6.3.5.5), encoded by CLH_0057 or CLH_0982 or MetaCyc_GHKO_1639_MONOMER or MetaCyc_GHKO_53_MONOMER or MetaCyc_GHKO_54_MONOMER or MetaCyc_GHKO_623_MONOMER or MetaCyc_GHKO_980_MONOMER or MetaCyc_GHKO_981_MONOMER or MetaCyc_GHKO_1320_MONOMER or MetaCyc_GHKO_2302_MONOMER or MetaCyc_GHKO_2791_MONOMER or MetaCyc_GHKO_2792_MONOMER or MetaCyc_GHKO_2947_MONOMER.
- H2O + NADP(+) + L-glutamate <=> H(+) + NH4(+) + 2-oxoglutarate + NADPH in the intracellular. L-Glutamate:NADP+ oxidoreductase (deaminating) (EC 1.4.1.13, 1.4.1.2, 1.4.1.3, 1.4.1.4), encoded by CLH_0745 or CLH_0627 or CLH_0758 or CLH_0985 or CLH_2800 or CLH_2956 or CLH_3045 or MetaCyc_GHKO_1639_MONOMER or MetaCyc_GHKO_623_MONOMER or MetaCyc_GHKO_980_MONOMER or MetaCyc_GHKO_981_MONOMER or MetaCyc_GHKO_2791_MONOMER or MetaCyc_GHKO_2792_MONOMER or MetaCyc_GHKO_2947_MONOMER.
- H2O + NAD(+) + L-glutamate <=> H(+) + NADH(2-) + NH4(+) + 2-oxoglutarate in the intracellular. L-glutamate:NAD+ oxidoreductase (deaminating) (EC 1.4.1.2, 1.4.1.3, 1.4.1.4), encoded by CLH_0745 or CLH_0627 or CLH_0758 or CLH_0985 or CLH_2800 or CLH_2956 or CLH_3045 or MetaCyc_GHKO_740_MONOMER.

Genes: CLH_0745, CLH_0627, CLH_0758, CLH_0985, CLH_2800, CLH_2956, CLH_3045, MetaCyc_GHKO_1639_MONOMER, MetaCyc_GHKO_623_MONOMER, MetaCyc_GHKO_980_MONOMER, MetaCyc_GHKO_981_MONOMER, MetaCyc_GHKO_2791_MONOMER, MetaCyc_GHKO_2792_MONOMER, MetaCyc_GHKO_2947_MONOMER, CLH_0137, MetaCyc_GHKO_136_MONOMER, CLH_0181, MetaCyc_GHKO_180_MONOMER, CLH_0058, MetaCyc_GHKO_57_MONOMER, MetaCyc_GHKO_740_MONOMER, CLH_0057, CLH_0982, MetaCyc_GHKO_53_MONOMER, MetaCyc_GHKO_54_MONOMER, MetaCyc_GHKO_1320_MONOMER, MetaCyc_GHKO_2302_MONOMER